Arginine and proline metabolism in Roseburia inulinivorans
Subsystem of 360807.0 (lanl/friendlyNets), a genome-scale metabolic model of Roseburia inulinivorans. It holds 22 reactions and 22 genes.
The model file names no subsystems; reactions are grouped by the subsystem or pathway that their identifiers have in BiGG, VMH, KEGG or MetaCyc, so a group may be only a fragment of its pathway.

1. N2-Acetyl-L-ornithine:2-oxoglutarate aminotransferase (rxn01637_c0), EC 2.6.1.11
   2-Oxoglutarate + N-Acetylornithine <=> 2-Acetamido-5-oxopentanoate + L-Glutamate  (cytosol)
   Genes: WP_118579788.1

2. ATP:L-glutamate 5-phosphotransferase (rxn00179_c0), EC 2.7.2.11
   L-Glutamate + ATP => L-Glutamyl 5-phosphate + ADP  (cytosol)
   Genes: WP_007882896.1

3. L-glutamate-5-semialdehyde:NADP+ 5-oxidoreductase (phosphorylating) (rxn02373_c0), EC 1.2.1.41
   NADPH + H+ + L-Glutamyl 5-phosphate => L-Glutamate5-semialdehyde + NADP + Phosphate  (cytosol)
   Genes: WP_118579448.1

4. L-glutamate 5-semialdehyde dehydratase (spontaneous) (rxn02374_c0)
   L-Glutamate5-semialdehyde => H2O + H+ + 1-Pyrroline-5-carboxylate  (cytosol)

5. L-Proline:NADP+ 5-oxidoreductase (rxn00931_c0), EC 1.5.1.2
   NADP + L-Proline <=> 1-Pyrroline-5-carboxylate + NADPH + 2 H+  (cytosol)
   Genes: WP_182384194.1

6. L-Proline:NAD+ 5-oxidoreductase (rxn00929_c0), EC 1.5.1.2
   NAD + L-Proline <=> NADH + 2 H+ + 1-Pyrroline-5-carboxylate  (cytosol)
   Genes: WP_182384194.1

7. Acetyl-CoA:L-glutamate N-acetyltransferase (rxn00192_c0), EC 2.3.1.1
   Acetyl-CoA + L-Glutamate => N-Acetyl-L-glutamate + CoA + H+  (cytosol)
   Genes: WP_118579791.1 or WP_118582762.1 or WP_118579349.1 or WP_118203926.1 or WP_118583061.1 or WP_118581138.1

8. N2-Acetyl-L-ornithine:L-glutamate N-acetyltransferase (rxn01636_c0), EC 2.3.1.35
   N-Acetylornithine + L-Glutamate <=> Ornithine + N-Acetyl-L-glutamate  (cytosol)
   Genes: WP_118579791.1

9. L-ornithine carboxy-lyase (putrescine-forming) (rxn00470_c0), EC 4.1.1.17
   Ornithine + H+ => Putrescine + CO2  (cytosol)
   Genes: WP_118582367.1

10. carboxyspermidine:NADP+ oxidoreductase (rxn15947_c0), EC 1.5.1.-, 1.5.1.43
   NADPH + H+ + Putrescine + L-Aspartate4-semialdehyde <=> H2O + NADP + (2S)-2-amino-5-[(3-aminopropyl)amino]pentanoate  (cytosol)
   Genes: WP_055301510.1

11. carboxyspermidine carboxy-lyase (spermidine-forming) (rxn15949_c0), EC 4.1.1.-, 4.1.1.96
   (2S)-2-amino-5-[(3-aminopropyl)amino]pentanoate + H+ => CO2 + Spermidine  (cytosol)
   Genes: WP_118579745.1

12. N2-Acetyl-L-ornithine amidohydrolase (rxn00469_c0), EC 3.5.1.14, 3.5.1.16
   H2O + N-Acetylornithine <=> Acetate + Ornithine  (cytosol)
   Genes: WP_182384254.1

13. N-acetyl-L-citrulline amidohydrolase (rxn15972_c0), EC 3.5.1.16
   N-Acetyl-L-citrulline + H2O <=> Acetate + Citrulline  (cytosol)
   Genes: WP_182384254.1

14. Carbamoyl-phosphate:L-ornithine carbamoyltransferase (rxn01019_c0), EC 2.1.3.3
   Ornithine + Carbamoylphosphate => Phosphate + H+ + Citrulline  (cytosol)
   Genes: WP_055171558.1

15. ATP:N-acetyl-L-glutamate 5-phosphotransferase (rxn01917_c0), EC 2.7.2.8
   ATP + N-Acetyl-L-glutamate <=> n-acetylglutamyl-phosphate + ADP  (cytosol)
   Genes: WP_055040131.1

16. N-acetyl-L-glutamate-5-semialdehyde:NADP+ 5-oxidoreductase (phosphrylating) (rxn02465_c0), EC 1.2.1.38
   NADPH + H+ + n-acetylglutamyl-phosphate => NADP + Phosphate + 2-Acetamido-5-oxopentanoate  (cytosol)
   Genes: WP_118579797.1

17. L-arginine carboxy-lyase (agmatine-forming) (rxn00405_c0), EC 4.1.1.19
   L-Arginine + H+ => Agmatine + CO2  (cytosol)
   Genes: WP_021923097.1 or WP_118582367.1

18. Agmatine iminohydrolase (rxn01029_c0), EC 3.5.3.12
   H2O + Agmatine => NH3 + N-Carbamoylputrescine  (cytosol)
   Genes: WP_118579860.1

19. N-Carbamoylputrescine amidohydrolase (rxn00853_c0), EC 3.5.1.53
   N-Carbamoylputrescine + H2O + 2 H+ => CO2 + NH3 + Putrescine  (cytosol)
   Genes: WP_118579742.1

20. L-Arginine amidinohydrolase (rxn00394_c0), EC 3.5.3.1
   H2O + L-Arginine => Urea + Ornithine  (cytosol)
   Genes: WP_118583683.1

21. 4-Aminobutyraldehyde:NAD+ oxidoreductase (rxn01459_c0), EC 1.2.1.3
   4-Aminobutanal + H2O + NADP => GABA + NADPH + 2 H+  (cytosol)
   Genes: WP_118582404.1

22. 4-aminobutanal:NAD+ 1-oxidoreductase (rxn01851_c0), EC 1.2.1.-, 1.2.1.19, 1.2.1.3
   H2O + NAD + 4-Aminobutanal => NADH + 2 H+ + GABA  (cytosol)
   Genes: WP_118582404.1